Galactose metabolism in Thermococcus sp. (strain CGMCC 1.5172 / 4557)
Subsystem of Path2Models BMID000000140922, a genome-scale metabolic model of Thermococcus sp. (strain CGMCC 1.5172 / 4557). It holds 7 reactions and 11 genes.
The model assigns no subsystems; reactions are grouped by the KEGG pathway of their KEGG reaction, so a group may be only a fragment of its pathway. Arrows are two-way because the pipeline did not curate directions.

reaction | equation | compartment | EC | gene rule | PMID
MNXR34277_i: alpha-D-Glucose 1-phosphate 1,6-phosphomutase | alpha-D-glucose 6-phosphate(2-) <-> alpha-D-glucose 1-phosphate(2-) | intracellular | 5.4.2.10, 5.4.2.2, 5.4.2.5, 5.4.2.6, 5.4.2.8 | glmM [GQS_04065] or MetaCyc_GHEX_826_MONOMER | -
MNXR56013_i: UDP-glucose:alpha-D-galactose-1-phosphate uridylyltransferase | alpha-D-galactose 1-phosphate(2-) + UDP-D-glucose(2-) <-> alpha-D-glucose 1-phosphate(2-) + UDP-alpha-D-galactose | intracellular | 2.7.7.12 | galT [GQS_03110] or MetaCyc_GHEX_624_MONOMER | -
MNXR55998_i: UDP-glucose 4-epimerase | UDP-D-glucose(2-) <-> UDP-alpha-D-galactose | intracellular | 5.1.3.2 | GQS_RS00490 [GQS_00505] or GQS_RS06030 [GQS_06005] or MetaCyc_GHEX_100_MONOMER or MetaCyc_GHEX_1226_MONOMER | -
MNXR55540_i: UTP:alpha-D-galactose-1-phosphate uridylyltransferase | H(+) + diphosphate(3-) + UDP-alpha-D-galactose <-> H(+) + UTP (3-) + alpha-D-galactose 1-phosphate(2-) | intracellular | 2.7.7.10 | galT [GQS_03110] or MetaCyc_GHEX_624_MONOMER | -
MNXR32659_i: ATP:D-galactose 1-phosphotransferase | H(+) + alpha-D-galactose 1-phosphate(2-) + ADP <-> ATP + D-galactopyranose | intracellular | 2.7.1.6 | GQS_RS08885 [GQS_08860] | -
MNXR14890_i: ATP:alpha-D-glucose 6-phosphotransferase | H(+) + alpha-D-glucose 6-phosphate(2-) + ADP <-> ATP + alpha-D-glucose | intracellular | 2.7.1.1, 2.7.1.2 | GQS_RS04080 [GQS_04080] or pfkC [GQS_10400] | -
MNXR14892_i: alpha-D-Glucose 6-phosphate phosphohydrolase | H2O + alpha-D-glucose 6-phosphate(2-) <-> phosphate + alpha-D-glucose | intracellular | 3.1.3.9 | GQS_RS04080 [GQS_04080] or pfkC [GQS_10400] | -